pyruvate fermentation to (R)-acetoin II in an organism or community that the file does not name
Subsystem of GCF_000203855.3_ASM20385v3_genomic (zimmmermann-kogadeeva-group/GEMsembler), a genome-scale metabolic model of an organism or community that the file does not name. It holds 7 reactions and 3 genes.

1. pyruvate:pyruvate acetaldehydetransferase (decarboxylating) (rxn00003_c0), EC 2.2.1.6, 4.1.3.18
   H+ + 2 Pyruvate => CO2 + ALCTT  (cytosol)
   Genes: NC_004567.2_927169_928845
   KEGG R00006; MetaNetX MNXR106335

2. 2-Acetolactate pyruvate-lyase (carboxylating) (rxn02185_c0), EC 2.2.1.6, 4.1.3.18
   ALCTT + TPP <=> Pyruvate + 2-Hydroxyethyl-ThPP  (cytosol)
   Genes: NC_004567.2_927169_928845
   KEGG R03050; MetaNetX MNXR107912

3. pyruvate:thiamin diphosphate acetaldehydetransferase (decarboxylating) (rxn00011_c0), EC 2.2.1.6, 4.1.3.18
   H+ + Pyruvate + TPP => CO2 + 2-Hydroxyethyl-ThPP  (cytosol)
   Genes: (NC_004567.2_1948063_1946960 or NC_004567.2_927169_928845) and NC_004567.2_1946955_1945981
   KEGG R00014; MetaNetX MNXR102428

4. (S)-2-Aceto-2-hydroxybutanoate pyruvate-lyase (carboxylating) (rxn03194_c0), EC 2.2.1.6, 4.1.3.18
   2-Hydroxyethyl-ThPP + 2-Oxobutyrate <=> TPP + 2-Aceto-2-hydroxybutanoate  (cytosol)
   Genes: NC_004567.2_927169_928845

5. (S)-2-Acetolactate pyruvate-lyase (carboxylating) (rxn15491_c0), EC 2.2.1.6, 4.1.3.18
   TPP + (2S)-2-hydroxy-2-methyl-3-oxobutanoate <=> Pyruvate + 2-Hydroxyethyl-ThPP  (cytosol)
   Genes: NC_004567.2_927169_928845

6. pyruvate:2-oxobutanoate acetaldehydetransferase (decarboxylating) (rxn08043_c0), EC 2.2.1.6, 4.1.3.18
   H+ + Pyruvate + 2-Oxobutyrate => CO2 + 2-Aceto-2-hydroxybutanoate  (cytosol)
   Genes: NC_004567.2_927169_928845

7. pyruvate:pyruvate acetaldehydetransferase (decarboxylating) (rxn15021_c0), EC 2.2.1.6, 4.1.3.18
   H+ + 2 Pyruvate => CO2 + (2S)-2-hydroxy-2-methyl-3-oxobutanoate  (cytosol)
   Genes: NC_004567.2_927169_928845